A KEGG organism pathway
Organism: Mannheimia haemolytica USDA-ARS-USMARC-185 (Prokaryotes > Bacteria > other Gammaproteobacteria > Mannheimia)
The steps and any description are KEGG's general ones. This genome's genes are matched to them by orthology.
Only part of this genome's gene assignments is listed here. (part 2 of 2)

Further reactions:
* dTDP-glucose <=> dTDP-4-oxo-6-deoxy-D-glucose. dTDP-glucose <=> dTDP-4-oxo-6-deoxy-D-glucose + H2O (R06513, EC 4.2.1.46). Catalysed by dTDP-glucose 4,6-dehydratase: rfbB (D648_4370).
* L-Arogenate <=> L-Phenylalanine. L-Arogenate <=> L-Phenylalanine + H2O + CO2 (R00691, EC 4.2.1.51). Catalysed by chorismate mutase / prephenate dehydratase: D648_5950.
* L-Glutamate + L-Cysteine => gamma-L-Glutamyl-L-cysteine. ATP + L-Glutamate + L-Cysteine <=> ADP + Orthophosphate + gamma-L-Glutamyl-L-cysteine (R00894, EC 6.3.2.2). Catalysed by glutamate---cysteine ligase: D648_22050.
* trans,trans-Farnesyl diphosphate <=> di-trans,poly-cis-Undecaprenyl diphosphate. trans,trans-Farnesyl diphosphate + 8 Isopentenyl diphosphate <=> di-trans,poly-cis-Undecaprenyl diphosphate + 8 Diphosphate (R06447, EC 2.5.1.31). Catalysed by undecaprenyl diphosphate synthase: D648_10090.
* trans,trans-Farnesyl diphosphate <=> all-trans-Octaprenyl diphosphate. trans,trans-Farnesyl diphosphate + 5 Isopentenyl diphosphate <=> all-trans-Octaprenyl diphosphate + 5 Diphosphate (R09248, EC 2.5.1.90). Catalysed by octaprenyl-diphosphate synthase: D648_22570.
* Acyl-carrier protein + Malonyl-CoA <=> Malonyl-[acyl-carrier protein]. Malonyl-CoA + Acyl-carrier protein <=> CoA + Malonyl-[acyl-carrier protein] (R01626, EC 2.3.1.39). Catalysed by [acyl-carrier-protein] S-malonyltransferase: fabD (D648_22590).
* Acetyl-CoA <=> Malonyl-CoA. ATP + Acetyl-CoA + HCO3- <=> ADP + Orthophosphate + Malonyl-CoA (R00742, EC 6.4.1.2). Catalysed by acetyl-CoA carboxylase, biotin carboxylase subunit: accC (D648_2620); acetyl-CoA carboxylase carboxyl transferase subunit alpha: D648_24280; acetyl-CoA carboxylase carboxyl transferase subunit beta: D648_13350; acetyl-CoA carboxylase biotin carboxyl carrier protein: accB (D648_2630).
* Malonyl-CoA <=> Dodecanoyl-[acyl-carrier protein]. Malonyl-CoA + Acetyl-CoA <=> Dodecanoyl-[acyl-carrier protein] (R11671). Catalysed by 3-oxoacyl-[acyl-carrier protein] reductase: fabG (D648_22610), D648_24000; enoyl-[acyl-carrier protein] reductase I: D648_14300; [acyl-carrier-protein] S-malonyltransferase: fabD.
* L-Aspartate <=> Oxaloacetate. L-Aspartate + 2-Oxoglutarate <=> Oxaloacetate + L-Glutamate (R00355, EC 2.6.1.1). Catalysed by aspartate aminotransferase: D648_13330.
* Oxaloacetate <=> Phosphoenolpyruvate. ATP + Oxaloacetate <=> ADP + Phosphoenolpyruvate + CO2 (R00341, EC 4.1.1.49). Catalysed by phosphoenolpyruvate carboxykinase (ATP): pckA (D648_10120).
* Phosphoenolpyruvate + Glycerone <=> Pyruvate + Glycerone phosphate (R01012, EC 2.7.1.121). Catalysed by phosphoenolpyruvate---glycerone phosphotransferase subunit DhaK: D648_19150.
* Pyruvate <=> Phosphoenolpyruvate. ATP + Pyruvate <=> ADP + Phosphoenolpyruvate (R00200, EC 2.7.1.40). Catalysed by pyruvate kinase: pyk (D648_18920).
* Pyruvate <=> Acetyl-CoA. Pyruvate + CoA + NAD+ <=> Acetyl-CoA + CO2 + NADH + H+ (R00209, EC 1.2.1.104). Catalysed by pyruvate dehydrogenase E1 component: aceE (D648_11580); dihydrolipoyl dehydrogenase: lpdA; pyruvate dehydrogenase E2 component (dihydrolipoyllysine-residue acetyltransferase): aceF (D648_11590).
* 4-Coumarate <=> 4-Hydroxystyrene. 4-Coumarate <=> 4-Hydroxystyrene + CO2 (R02952, EC 4.1.1.102). Catalysed by flavin prenyltransferase: D648_12130.
* L-Tyrosine <=> 3-(4-Hydroxyphenyl)pyruvate. L-Tyrosine + 2-Oxoglutarate <=> 3-(4-Hydroxyphenyl)pyruvate + L-Glutamate (R00734, EC 2.6.1.1, 2.6.1.9). Catalysed by aspartate aminotransferase: D648_13330; histidinol-phosphate aminotransferase: D648_11690, D648_21610.
* Dimethylallyl diphosphate <=> tRNA containing 6-isopentenyladenosine. Dimethylallyl diphosphate + tRNA adenine <=> Diphosphate + tRNA containing 6-isopentenyladenosine (R01122, EC 2.5.1.75). Catalysed by tRNA dimethylallyltransferase: D648_22710.
* Dimethylallyl diphosphate <=> 1-Hydroxy-2-methyl-2-butenyl 4-diphosphate. Dimethylallyl diphosphate + 2 Oxidized ferredoxin + H2O <=> 1-Hydroxy-2-methyl-2-butenyl 4-diphosphate + 2 Reduced ferredoxin + 2 H+ (R08210, EC 1.17.7.4). Catalysed by 4-hydroxy-3-methylbut-2-en-1-yl diphosphate reductase: D648_1940.
* Menaquinone <=> Menaquinol. Menaquinone + H+ + NADH <=> Menaquinol + NAD+ (R02964, EC 1.6.5.2). Catalysed by NAD(P)H dehydrogenase (quinone): D648_3400.
* Phylloquinol <=> Phylloquinone. Phylloquinone + NADH + H+ <=> Phylloquinol + NAD+ (R03816, EC 1.6.5.2). Catalysed by NAD(P)H dehydrogenase (quinone): D648_3400.
* L-Valine <=> 3-Methyl-2-oxobutanoic acid. L-Valine + Pyruvate <=> 3-Methyl-2-oxobutanoic acid + L-Alanine (R01215, EC 2.6.1.66). Catalysed by alanine-synthesizing transaminase: D648_18200.
* 2-Oxoglutarate <=> Succinyl-CoA. 2-Oxoglutarate + CoA + NAD+ <=> Succinyl-CoA + CO2 + NADH + H+ (R08549, EC 1.2.1.105). Catalysed by 2-oxoglutarate dehydrogenase E1 component: sucA (D648_14820); dihydrolipoyl dehydrogenase: lpdA; 2-oxoglutarate dehydrogenase E2 component (dihydrolipoamide succinyltransferase): D648_14830.
* L-Glutamate <=> L-Glutamyl 5-phosphate. ATP + L-Glutamate <=> ADP + L-Glutamyl 5-phosphate (R00239, EC 2.7.2.11). Catalysed by glutamate 5-kinase: D648_9170.
* L-Glutamate <=> N-Acetyl-L-glutamate. Acetyl-CoA + L-Glutamate <=> CoA + N-Acetyl-L-glutamate (R00259, EC 2.3.1.1). Catalysed by amino-acid N-acetyltransferase: D648_12860.
* N-Acetyl-L-glutamate <=> N-Acetyl-L-glutamate 5-phosphate. ATP + N-Acetyl-L-glutamate <=> ADP + N-Acetyl-L-glutamate 5-phosphate (R02649, EC 2.7.2.8). Catalysed by acetylglutamate kinase: argB (D648_17930).
* L-Glutamate + L-Aspartate 4-semialdehyde <=> 2-Oxoglutarate + L-2,4-Diaminobutanoate (R06977, EC 2.6.1.76). Catalysed by diaminobutyrate-2-oxoglutarate transaminase: D648_3370.
* Links L-2,4-Diaminobutanoate and 1,3-Diaminopropane. L-2,4-Diaminobutanoate <=> 1,3-Diaminopropane + CO2 (R07650, EC 4.1.1.86). Catalysed by L-2,4-diaminobutyrate decarboxylase: D648_3380.
* Uroporphyrinogen I <=> Coproporphyrinogen I. Uroporphyrinogen I <=> Coproporphyrinogen I + 4 CO2 (R04972, EC 4.1.1.37). Catalysed by uroporphyrinogen decarboxylase: D648_20960.
* Heme <=> Biliverdin-IX-delta. Heme + 3 Reduced acceptor + 3 Oxygen <=> Biliverdin-IX-delta + CO + Fe2+ + 3 Acceptor + 3 H2O (R11816, EC 1.14.99.58). Catalysed by heme oxygenase (biliverdin-IX-beta and delta-forming): hutZ (D648_5290).
* 3-Phospho-D-glycerate <=> 3-Phospho-D-glyceroyl phosphate. ATP + 3-Phospho-D-glycerate <=> ADP + 3-Phospho-D-glyceroyl phosphate (R01512, EC 2.7.2.3). Catalysed by phosphoglycerate kinase: pgk (D648_18560).
* 3-Phospho-D-glycerate <=> 3-Phosphonooxypyruvate. 3-Phospho-D-glycerate + NAD+ <=> 3-Phosphonooxypyruvate + NADH + H+ (R01513, EC 1.1.1.95). Catalysed by D-3-phosphoglycerate dehydrogenase / 2-oxoglutarate reductase: D648_4540.
* L-Serine <=> Pyruvate. L-Serine <=> Pyruvate + Ammonia (R00220, EC 4.3.1.17, 4.3.1.19). Catalysed by L-serine dehydratase: D648_7740; threonine dehydratase: ilvA (D648_4510).
* L-Serine <=> O-Phospho-L-serine. O-Phospho-L-serine + H2O <=> L-Serine + Orthophosphate (R00582, EC 3.1.3.3). Catalysed by phosphoserine phosphatase: serB (D648_20260).
* O-Phospho-L-serine <=> 3-Phosphonooxypyruvate. O-Phospho-L-serine + 2-Oxoglutarate <=> 3-Phosphonooxypyruvate + L-Glutamate (R04173, EC 2.6.1.52). Catalysed by phosphoserine aminotransferase: D648_11740.
* L-Cystathionine <=> L-Homocysteine. L-Cystathionine + H2O <=> L-Homocysteine + Ammonia + Pyruvate (R01286, EC 4.4.1.13). Catalysed by cysteine-S-conjugate beta-lyase: D648_7990.
* L-Homocysteine <=> L-Methionine. 5-Methyltetrahydrofolate + L-Homocysteine <=> Tetrahydrofolate + L-Methionine (R00946, EC 2.1.1.13). Catalysed by 5-methyltetrahydrofolate--homocysteine methyltransferase: D648_6070.
* 2-(2'-Methylthio)ethylmalic acid <=> 3-(2'-Methylthio)ethylmalic acid (R08620, EC 4.2.1.170). Catalysed by 3-isopropylmalate/(R)-2-methylmalate dehydratase large subunit: leuC.
* 2-Oxo-5-methylthiopentanoic acid <=> Homomethionine. 2-Oxo-5-methylthiopentanoic acid + L-Amino acid <=> Homomethionine + 2-Oxo acid (R08622, EC 2.6.1.-). Catalysed by branched-chain amino acid aminotransferase: D648_18830.
* L-Homocysteine <=> L-Methionine. 5-Methyltetrahydropteroyltri-L-glutamate + L-Homocysteine <=> Tetrahydropteroyltri-L-glutamate + L-Methionine (R04405, EC 2.1.1.14). Catalysed by 5-methyltetrahydropteroyltriglutamate--homocysteine methyltransferase: D648_19890.
* D-Glycerate <=> 2-Phospho-D-glycerate. D-Glycerate + ATP <=> 2-Phospho-D-glycerate + ADP (R08572, EC 2.7.1.165). Catalysed by glycerate 2-kinase: D648_24420.
* 2-Phospho-D-glycerate <=> Phosphoenolpyruvate. 2-Phospho-D-glycerate <=> Phosphoenolpyruvate + H2O (R00658, EC 4.2.1.11). Catalysed by enolase 1/2/3: eno (D648_7370).
* 2-Phospho-D-glycerate <=> 3-Phospho-D-glycerate (R01518, EC 5.4.2.11). Catalysed by 2,3-bisphosphoglycerate-dependent phosphoglycerate mutase: D648_15510.
* Ammonia <=> L-Glutamine. L-Glutamine + H2O <=> L-Glutamate + Ammonia (R00256, EC 6.3.5.5). Catalysed by carbamoyl-phosphate synthase large subunit: carB; carbamoyl-phosphate synthase small subunit: D648_420.
* L-Proline <=> (S)-1-Pyrroline-5-carboxylate. L-Proline + NAD+ <=> (S)-1-Pyrroline-5-carboxylate + NADH + H+ (R01248, EC 1.5.1.2). Catalysed by pyrroline-5-carboxylate reductase: D648_20790.
* L-Proline <=> (S)-1-Pyrroline-5-carboxylate. L-Proline + NADP+ <=> (S)-1-Pyrroline-5-carboxylate + NADPH + H+ (R01251, EC 1.5.1.2). Catalysed by pyrroline-5-carboxylate reductase: D648_20790.
* L-Proline <=> (S)-1-Pyrroline-5-carboxylate. L-Proline + Quinone <=> (S)-1-Pyrroline-5-carboxylate + Hydroquinone (R01253, EC 1.5.5.2). Catalysed by RHH-type transcriptional regulator, proline utilization regulon repressor / proline dehydrogenase / delta 1-pyrroline-5-carboxylate dehydrogenase: D648_3040.
* ATP + Glycerol <=> ADP + sn-Glycerol 3-phosphate (R00847, EC 2.7.1.30). Catalysed by glycerol kinase: glpK (D648_1480).
* CDP-diacylglycerol <=> Phosphatidylserine. CDP-diacylglycerol + L-Serine <=> CMP + Phosphatidylserine (R01800, EC 2.7.8.8). Catalysed by CDP-diacylglycerol---serine O-phosphatidyltransferase: pssA (D648_4630).
* Phosphatidylserine <=> Phosphatidylethanolamine. Phosphatidylserine <=> Phosphatidylethanolamine + CO2 (R02055, EC 4.1.1.65). Catalysed by phosphatidylserine decarboxylase: psd (D648_21970), psd (D648_9140).
* Phosphatidate <=> CDP-diacylglycerol. CTP + Phosphatidate <=> Diphosphate + CDP-diacylglycerol (R01799, EC 2.7.7.41). Catalysed by phosphatidate cytidylyltransferase: D648_10080.
* Phosphatidate <=> 1-Acyl-sn-glycerol 3-phosphate. Phosphatidate + CoA <=> 1-Acyl-sn-glycerol 3-phosphate + Acyl-CoA (R02241, EC 2.3.1.51). Catalysed by 1-acyl-sn-glycerol-3-phosphate acyltransferase: D648_24260.
* 1,2-Diacyl-sn-glycerol <=> Phosphatidate. ATP + 1,2-Diacyl-sn-glycerol <=> ADP + Phosphatidate (R02240, EC 2.7.1.107). Catalysed by diacylglycerol kinase (ATP): D648_13590.
* ADP <=> ATP. ATP + NDP <=> ADP + Nucleoside triphosphate (R00331, EC 2.7.4.6). Catalysed by nucleoside-diphosphate kinase: D648_7800.
* L-Ornithine <=> L-Glutamate 5-semialdehyde. L-Ornithine + 2-Oxoglutarate <=> L-Glutamate 5-semialdehyde + L-Glutamate (R00667, EC 2.6.1.13). Catalysed by ornithine--oxo-acid transaminase: D648_3060.
* L-Glutamate 5-semialdehyde <=> L-Glutamyl 5-phosphate. L-Glutamate 5-semialdehyde + Orthophosphate + NADP+ <=> L-Glutamyl 5-phosphate + NADPH + H+ (R03313, EC 1.2.1.41). Catalysed by glutamate-5-semialdehyde dehydrogenase: proA (D648_22660).
* N-Acetyl-L-glutamate 5-semialdehyde <=> N-Acetyl-L-glutamate 5-phosphate. N-Acetyl-L-glutamate 5-semialdehyde + Orthophosphate + NADP+ <=> N-Acetyl-L-glutamate 5-phosphate + NADPH + H+ (R03443, EC 1.2.1.38). Catalysed by N-acetyl-gamma-glutamyl-phosphate reductase: argC (D648_17940).
* sn-Glycerol 3-phosphate <=> Glycerone phosphate. sn-Glycerol 3-phosphate + NAD+ <=> Glycerone phosphate + NADH + H+ (R00842, EC 1.1.1.94). Catalysed by glycerol-3-phosphate dehydrogenase (NAD(P)+): D648_21840.
* sn-Glycerol 3-phosphate <=> Glycerone phosphate. sn-Glycerol 3-phosphate + NADP+ <=> Glycerone phosphate + NADPH + H+ (R00844, EC 1.1.1.94). Catalysed by glycerol-3-phosphate dehydrogenase (NAD(P)+): D648_21840.
* sn-Glycerol 3-phosphate <=> Glycerone phosphate. sn-Glycerol 3-phosphate + FAD <=> Glycerone phosphate + FADH2 (R00848, EC 1.1.5.3). Catalysed by glycerol-3-phosphate dehydrogenase: D648_240.
* sn-Glycerol 3-phosphate <=> 1-Acyl-sn-glycerol 3-phosphate. sn-Glycerol 3-phosphate + Acyl-CoA <=> 1-Acyl-sn-glycerol 3-phosphate + CoA (R00851, EC 2.3.1.15). Catalysed by glycerol-3-phosphate O-acyltransferase: D648_7430.
* sn-Glycerol 3-phosphate <=> 1-Acyl-sn-glycerol 3-phosphate. Acyl phosphate + sn-Glycerol 3-phosphate <=> 1-Acyl-sn-glycerol 3-phosphate + Orthophosphate (R12241, EC 2.3.1.275). Catalysed by acyl phosphate:glycerol-3-phosphate acyltransferase: D648_17420.
* D-Ribulose 5-phosphate <=> D-Xylulose 5-phosphate (R01529, EC 5.1.3.1). Catalysed by ribulose-phosphate 3-epimerase: D648_22200.
* 2-Polyprenyl-6-methoxyphenol <=> 2-Polyprenyl-6-methoxy-1,4-benzoquinone. 2-Polyprenyl-6-methoxyphenol + Oxygen <=> 2-Polyprenyl-6-methoxy-1,4-benzoquinone + H2O (R08773, EC 1.14.13.-). Catalysed by 2-octaprenyl-6-methoxyphenol hydroxylase: D648_7330.
* 2-Polyprenyl-6-methoxy-1,4-benzoquinone <=> 2-Polyprenyl-3-methyl-6-methoxy-1,4-benzoquinone. 2-Polyprenyl-6-methoxy-1,4-benzoquinone + S-Adenosyl-L-methionine <=> 2-Polyprenyl-3-methyl-6-methoxy-1,4-benzoquinone + S-Adenosyl-L-homocysteine (R08774). Catalysed by demethylmenaquinone methyltransferase / 2-methoxy-6-polyprenyl-1,4-benzoquinol methylase: D648_22370.
* 2-Polyprenyl-3-methyl-6-methoxy-1,4-benzoquinone <=> 2-Polyprenyl-3-methyl-5-hydroxy-6-methoxy-1,4-benzoquinone. 2-Polyprenyl-3-methyl-6-methoxy-1,4-benzoquinone + Reduced acceptor + Oxygen <=> 2-Polyprenyl-3-methyl-5-hydroxy-6-methoxy-1,4-benzoquinone + Acceptor + H2O (R08775, EC 1.14.13.-). Catalysed by 3-demethoxyubiquinol 3-hydroxylase: ubiF.
* D-Fructose 6-phosphate <=> D-Fructose 1,6-bisphosphate. ATP + D-Fructose 6-phosphate <=> ADP + D-Fructose 1,6-bisphosphate (R00756, EC 2.7.1.11). Catalysed by 6-phosphofructokinase 1: pfkA (D648_16630).
* D-Fructose 1,6-bisphosphate <=> Glycerone phosphate + D-Glyceraldehyde 3-phosphate (R01068, EC 4.1.2.13). Catalysed by fructose-bisphosphate aldolase, class II: D648_18550.
* D-Glyceraldehyde 3-phosphate <=> Glycerone phosphate (R01015, EC 5.3.1.1). Catalysed by triosephosphate isomerase (TIM): D648_22100.
* D-Glyceraldehyde 3-phosphate <=> 3-Phospho-D-glyceroyl phosphate. D-Glyceraldehyde 3-phosphate + Orthophosphate + NAD+ <=> 3-Phospho-D-glyceroyl phosphate + NADH + H+ (R01061, EC 1.2.1.12). Catalysed by glyceraldehyde 3-phosphate dehydrogenase (phosphorylating): gap (D648_14610).
* D-Glyceraldehyde 3-phosphate + D-Fructose 6-phosphate <=> D-Erythrose 4-phosphate + D-Xylulose 5-phosphate. D-Fructose 6-phosphate + D-Glyceraldehyde 3-phosphate <=> D-Erythrose 4-phosphate + D-Xylulose 5-phosphate (R01067, EC 2.2.1.1). Catalysed by transketolase: tkt (D648_8040).
* D-Glyceraldehyde 3-phosphate + Sedoheptulose 7-phosphate <=> D-Xylulose 5-phosphate + D-Ribose 5-phosphate. Sedoheptulose 7-phosphate + D-Glyceraldehyde 3-phosphate <=> D-Ribose 5-phosphate + D-Xylulose 5-phosphate (R01641, EC 2.2.1.1). Catalysed by transketolase: tkt.
* D-Ribose 5-phosphate <=> 5-Phospho-alpha-D-ribose 1-diphosphate. ATP + D-Ribose 5-phosphate <=> AMP + 5-Phospho-alpha-D-ribose 1-diphosphate (R01049, EC 2.7.6.1). Catalysed by ribose-phosphate pyrophosphokinase: D648_11560.
* D-Ribose 5-phosphate <=> D-Ribulose 5-phosphate (R01056, EC 5.3.1.6). Catalysed by ribose 5-phosphate isomerase A: D648_4530.
* D-Glyceraldehyde 3-phosphate + Sedoheptulose 7-phosphate <=> D-Erythrose 4-phosphate + D-Fructose 6-phosphate. Sedoheptulose 7-phosphate + D-Glyceraldehyde 3-phosphate <=> D-Erythrose 4-phosphate + D-Fructose 6-phosphate (R08575, EC 2.2.1.2). Catalysed by transaldolase: tal (D648_23340).
* D-Fructose 6-phosphate <=> D-Fructose 1,6-bisphosphate. D-Fructose 1,6-bisphosphate + H2O <=> D-Fructose 6-phosphate + Orthophosphate (R00762, EC 3.1.3.11). Catalysed by fructose-1,6-bisphosphatase II: glpX (D648_12820); fructose-1,6-bisphosphatase I: D648_4040.
* 2-Oxoadipate <=> Glutaryl-CoA. 2-Oxoadipate + CoA + NAD+ <=> Glutaryl-CoA + CO2 + NADH + H+ (R01933, EC 1.2.1.-). Catalysed by dihydrolipoyl dehydrogenase: lpdA; 2-oxoglutarate dehydrogenase E2 component (dihydrolipoamide succinyltransferase): D648_14830.
* Indole <=> L-Tryptophan. L-Serine + Indole <=> L-Tryptophan + H2O (R00674, EC 4.2.1.20). Catalysed by tryptophan synthase alpha chain: D648_15100; tryptophan synthase beta chain: trpB.
* Prephenate <=> 3-(4-Hydroxyphenyl)pyruvate. Prephenate + NAD+ <=> 3-(4-Hydroxyphenyl)pyruvate + CO2 + NADH + H+ (R01728, EC 1.3.1.12). Catalysed by chorismate mutase / prephenate dehydrogenase: D648_18890.
* Isocitrate <=> Oxalosuccinate. Isocitrate + NADP+ <=> Oxalosuccinate + NADPH + H+ (R01899, EC 1.1.1.42). Catalysed by isocitrate dehydrogenase: D648_13160.
* Oxalosuccinate <=> 2-Oxoglutarate. Oxalosuccinate <=> 2-Oxoglutarate + CO2 (R00268, EC 1.1.1.42). Catalysed by isocitrate dehydrogenase: D648_13160.
* (S)-Malate <=> Fumarate. (S)-Malate <=> Fumarate + H2O (R01082, EC 4.2.1.2). Catalysed by fumarate hydratase, class II: fumC (D648_24620).
* alpha-D-Glucose 6-phosphate <=> beta-D-Glucose 6-phosphate (R02739, EC 5.1.3.15, 5.3.1.9). Catalysed by glucose-6-phosphate 1-epimerase: D648_4050, D648_8840; glucose-6-phosphate isomerase: D648_18310.
* beta-D-Glucose 6-phosphate <=> D-Glucono-1,5-lactone 6-phosphate. beta-D-Glucose 6-phosphate + NADP+ <=> D-Glucono-1,5-lactone 6-phosphate + NADPH + H+ (R02736, EC 1.1.1.363, 1.1.1.49). Catalysed by glucose-6-phosphate 1-dehydrogenase: D648_21460.
* D-Glucono-1,5-lactone 6-phosphate <=> 6-Phospho-D-gluconate. D-Glucono-1,5-lactone 6-phosphate + H2O <=> 6-Phospho-D-gluconate (R02035, EC 3.1.1.31). Catalysed by 6-phosphogluconolactonase: pgl (D648_21450).
* 6-Phospho-D-gluconate <=> D-Ribulose 5-phosphate. 6-Phospho-D-gluconate + NADP+ <=> D-Ribulose 5-phosphate + CO2 + NADPH + H+ (R01528, EC 1.1.1.44). Catalysed by 6-phosphogluconate dehydrogenase: D648_21420.
* 6-Phospho-D-gluconate <=> D-Ribulose 5-phosphate. 6-Phospho-D-gluconate + NAD+ <=> D-Ribulose 5-phosphate + CO2 + NADH + H+ (R10221, EC 1.1.1.343). Catalysed by 6-phosphogluconate dehydrogenase: D648_21420.
* beta-D-Glucose 6-phosphate <=> D-Glucono-1,5-lactone 6-phosphate. beta-D-Glucose 6-phosphate + NAD+ <=> D-Glucono-1,5-lactone 6-phosphate + NADH + H+ (R10907, EC 1.1.1.363). Catalysed by glucose-6-phosphate 1-dehydrogenase: D648_21460.
* alpha-D-Glucose 6-phosphate <=> beta-D-Fructose 6-phosphate (R02740, EC 5.3.1.9). Catalysed by glucose-6-phosphate isomerase: D648_18310.
* alpha-D-Glucose 6-phosphate <=> D-Fructose 6-phosphate (R13199, EC 5.3.1.9). Catalysed by glucose-6-phosphate isomerase: D648_18310.
* D-Glucono-1,5-lactone <=> D-Gluconic acid. D-Glucono-1,5-lactone + H2O <=> D-Gluconic acid (R01519, EC 3.1.1.17). Catalysed by gluconolactonase: D648_290.
* D-Gluconic acid <=> 6-Phospho-D-gluconate. ATP + D-Gluconic acid <=> ADP + 6-Phospho-D-gluconate (R01737, EC 2.7.1.12). Catalysed by gluconokinase: idnK (D648_2290).
* D-Glucose 6-phosphate <=> D-Fructose 6-phosphate (R00771, EC 5.3.1.9). Catalysed by glucose-6-phosphate isomerase: D648_18310.
* 1D-myo-Inositol 3-phosphate <=> myo-Inositol. 1D-myo-Inositol 3-phosphate + H2O <=> myo-Inositol + Orthophosphate (R01187, EC 3.1.3.25). Catalysed by myo-inositol-1(or 4)-monophosphatase: D648_19930.
* myo-Inositol <=> 2,4,6/3,5-Pentahydroxycyclohexanone. myo-Inositol + NAD+ <=> 2,4,6/3,5-Pentahydroxycyclohexanone + NADH + H+ (R01183, EC 1.1.1.18). Catalysed by myo-inositol 2-dehydrogenase / D-chiro-inositol 1-dehydrogenase: iolG (D648_2440).
* Starch <=> D-Glucose 1-phosphate. Starch + Orthophosphate <=> Amylose + D-Glucose 1-phosphate (R02111, EC 2.4.1.1). Catalysed by glycogen phosphorylase: D648_19400; 4-alpha-glucanotransferase: D648_19410, D648_6390.
* Starch <=> Maltose + Dextrin. Starch <=> Dextrin + Maltose (R02112, EC 3.2.1.1). Catalysed by alpha-amylase: D648_19380.
* Maltodextrin <=> Maltose. Maltodextrin + H2O <=> Maltose (R11262, EC 3.2.1.1). Catalysed by alpha-amylase: D648_19380.
* L-Homoserine <=> O-Succinyl-L-homoserine. Succinyl-CoA + L-Homoserine <=> CoA + O-Succinyl-L-homoserine (R01777, EC 2.3.1.46). Catalysed by homoserine O-acetyltransferase/O-succinyltransferase: D648_15170.
* O-Succinyl-L-homoserine <=> Succinate + L-Cystathionine. O-Succinyl-L-homoserine + L-Cysteine <=> L-Cystathionine + Succinate (R03260, EC 2.5.1.48). Catalysed by cystathionine gamma-synthase: D648_13060.
* Succinate <=> Succinyl-CoA. ATP + Succinate + CoA <=> ADP + Orthophosphate + Succinyl-CoA (R00405, EC 6.2.1.5). Catalysed by succinyl-CoA synthetase alpha subunit: D648_14860; succinyl-CoA synthetase beta subunit: D648_14850.
* Succinate <=> Fumarate. Quinone + Succinate <=> Hydroquinone + Fumarate (R02164, EC 1.3.5.1). Catalysed by succinate dehydrogenase flavoprotein subunit: D648_24710; succinate dehydrogenase iron-sulfur subunit: D648_24700; succinate dehydrogenase subunit C: D648_24690; succinate dehydrogenase subunit D: D648_24680.
* L-Threonine <=> 2-Oxobutanoate. L-Threonine <=> 2-Oxobutanoate + Ammonia (R00996, EC 4.3.1.19). Catalysed by threonine dehydratase: ilvA.
* Fe-coproporphyrin III <=> Coproporphyrin III. Fe-coproporphyrin III + 2 H+ <=> Coproporphyrin III + Fe2+ (R11329, EC 4.99.1.9). Catalysed by protoporphyrin/coproporphyrin ferrochelatase: D648_4240.
* Aminofructose 6-phosphate <=> Iminoerythrose 4-phosphate. Aminofructose 6-phosphate + D-Ribose 5-phosphate <=> Iminoerythrose 4-phosphate + Sedoheptulose 7-phosphate (R06590, EC 2.2.1.1). Catalysed by transketolase: tkt.
* AMP <=> ADP. ATP + AMP <=> 2 ADP (R00127, EC 2.7.4.3). Catalysed by adenylate kinase: D648_5980.
* IMP <=> 1-(5'-Phosphoribosyl)-5-formamido-4-imidazolecarboxamide. IMP + H2O <=> 1-(5'-Phosphoribosyl)-5-formamido-4-imidazolecarboxamide (R01127, EC 3.5.4.10). Catalysed by phosphoribosylaminoimidazolecarboxamide formyltransferase / IMP cyclohydrolase: purH (D648_7750).
* IMP <=> Xanthosine 5'-phosphate. IMP + NAD+ + H2O <=> Xanthosine 5'-phosphate + NADH + H+ (R01130, EC 1.1.1.205). Catalysed by IMP dehydrogenase: D648_14140.
* Xanthosine 5'-phosphate <=> Xanthine. Xanthosine 5'-phosphate + Diphosphate <=> Xanthine + 5-Phospho-alpha-D-ribose 1-diphosphate (R02142, EC 2.4.2.22, 2.4.2.8). Catalysed by hypoxanthine phosphoribosyltransferase: hpt (D648_12180); xanthine phosphoribosyltransferase: D648_6770.
* Xanthosine 5'-phosphate <=> Xanthosine. Xanthosine 5'-phosphate + H2O <=> Xanthosine + Orthophosphate (R02719, EC 3.1.3.5). Catalysed by 5'/3'-nucleotidase: D648_22120; 5'-nucleotidase / UDP-sugar diphosphatase: ushA (D648_13600).
* Xanthosine <=> Xanthine. Xanthosine + Orthophosphate <=> Xanthine + alpha-D-Ribose 1-phosphate (R02297, EC 2.4.2.1). Catalysed by purine-nucleoside phosphorylase: deoD (D648_18000).
* L-Asparagine <=> L-Aspartate. ATP + L-Aspartate + Ammonia <=> AMP + Diphosphate + L-Asparagine (R00483, EC 6.3.1.1). Catalysed by aspartate--ammonia ligase: D648_520.
* L-Asparagine <=> L-Aspartate. L-Asparagine + H2O <=> L-Aspartate + Ammonia (R00485, EC 3.5.1.1). Catalysed by L-asparaginase: D648_12550, D648_20620.
* N-Acetylornithine <=> L-Ornithine. N-Acetylornithine + H2O <=> Acetate + L-Ornithine (R00669, EC 3.5.1.16). Catalysed by acetylornithine deacetylase: D648_20830.
* Ethanol <=> Acetaldehyde. Ethanol + NADP+ <=> Acetaldehyde + NADPH + H+ (R00746, EC 1.1.1.2). Catalysed by alcohol dehydrogenase (NADP+): D648_23040.
* Ethanol <=> Acetaldehyde. Ethanol + NAD+ <=> Acetaldehyde + NADH + H+ (R00754, EC 1.1.1.1). Catalysed by acetaldehyde dehydrogenase / alcohol dehydrogenase: D648_17620.
* 5-Phosphoribosylamine <=> 5-Phospho-alpha-D-ribose 1-diphosphate. 5-Phosphoribosylamine + Diphosphate + L-Glutamate <=> L-Glutamine + 5-Phospho-alpha-D-ribose 1-diphosphate + H2O (R01072, EC 2.4.2.14). Catalysed by amidophosphoribosyltransferase: D648_10750.
* L-Leucine <=> 4-Methyl-2-oxopentanoate. L-Leucine + 2-Oxoglutarate <=> 4-Methyl-2-oxopentanoate + L-Glutamate (R01090, EC 2.6.1.42). Catalysed by branched-chain amino acid aminotransferase: D648_18830.
* alpha-D-Glucose <=> beta-D-Glucose (R01602, EC 5.1.3.3). Catalysed by aldose 1-epimerase: D648_7180.
* N-Acetylornithine <=> N-Acetyl-L-glutamate 5-semialdehyde. N-Acetylornithine + 2-Oxoglutarate <=> N-Acetyl-L-glutamate 5-semialdehyde + L-Glutamate (R02283, EC 2.6.1.11). Catalysed by acetylornithine/N-succinyldiaminopimelate aminotransferase: D648_17920.
* 5-Phosphoribosylamine <=> 5'-Phosphoribosylglycinamide. ATP + 5-Phosphoribosylamine + Glycine <=> ADP + Orthophosphate + 5'-Phosphoribosylglycinamide (R04144, EC 6.3.4.13). Catalysed by phosphoribosylamine---glycine ligase: D648_6410.
* 5'-Phosphoribosylglycinamide <=> 5'-Phosphoribosyl-N-formylglycinamide. 10-Formyltetrahydrofolate + 5'-Phosphoribosylglycinamide <=> Tetrahydrofolate + 5'-Phosphoribosyl-N-formylglycinamide (R04325, EC 2.1.2.2). Catalysed by phosphoribosylglycinamide formyltransferase 1: D648_19830.
* 5'-Phosphoribosyl-N-formylglycinamide <=> 2-(Formamido)-N1-(5'-phosphoribosyl)acetamidine. ATP + 5'-Phosphoribosyl-N-formylglycinamide + L-Glutamine + H2O <=> ADP + Orthophosphate + 2-(Formamido)-N1-(5'-phosphoribosyl)acetamidine + L-Glutamate (R04463, EC 6.3.5.3). Catalysed by phosphoribosylformylglycinamidine synthase: D648_1000.
* 2-(Formamido)-N1-(5'-phosphoribosyl)acetamidine <=> Aminoimidazole ribotide. ATP + 2-(Formamido)-N1-(5'-phosphoribosyl)acetamidine <=> ADP + Orthophosphate + Aminoimidazole ribotide (R04208, EC 6.3.3.1). Catalysed by phosphoribosylformylglycinamidine cyclo-ligase: D648_19670.
* Aminoimidazole ribotide <=> 5-Carboxyamino-1-(5-phospho-D-ribosyl)imidazole. ATP + Aminoimidazole ribotide + HCO3- <=> ADP + Orthophosphate + 5-Carboxyamino-1-(5-phospho-D-ribosyl)imidazole (R07404, EC 6.3.4.18). Catalysed by 5-(carboxyamino)imidazole ribonucleotide synthase: D648_12540.
* 5-Carboxyamino-1-(5-phospho-D-ribosyl)imidazole <=> 1-(5-Phospho-D-ribosyl)-5-amino-4-imidazolecarboxylate (R07405, EC 5.4.99.18). Catalysed by 5-(carboxyamino)imidazole ribonucleotide mutase: purE (D648_12560).
* 1-(5-Phospho-D-ribosyl)-5-amino-4-imidazolecarboxylate <=> 1-(5'-Phosphoribosyl)-5-amino-4-(N-succinocarboxamide)-imidazole. ATP + 1-(5-Phospho-D-ribosyl)-5-amino-4-imidazolecarboxylate + L-Aspartate <=> ADP + Orthophosphate + 1-(5'-Phosphoribosyl)-5-amino-4-(N-succinocarboxamide)-imidazole (R04591, EC 6.3.2.6). Catalysed by phosphoribosylaminoimidazole-succinocarboxamide synthase: D648_3860.
* 1-(5'-Phosphoribosyl)-5-amino-4-(N-succinocarboxamide)-imidazole <=> 1-(5'-Phosphoribosyl)-5-amino-4-imidazolecarboxamide. 1-(5'-Phosphoribosyl)-5-amino-4-(N-succinocarboxamide)-imidazole <=> Fumarate + 1-(5'-Phosphoribosyl)-5-amino-4-imidazolecarboxamide (R04559, EC 4.3.2.2). Catalysed by adenylosuccinate lyase: D648_15430.
* 1-(5'-Phosphoribosyl)-5-amino-4-imidazolecarboxamide <=> 1-(5'-Phosphoribosyl)-5-formamido-4-imidazolecarboxamide. 10-Formyltetrahydrofolate + 1-(5'-Phosphoribosyl)-5-amino-4-imidazolecarboxamide <=> Tetrahydrofolate + 1-(5'-Phosphoribosyl)-5-formamido-4-imidazolecarboxamide (R04560, EC 2.1.2.3). Catalysed by phosphoribosylaminoimidazolecarboxamide formyltransferase / IMP cyclohydrolase: purH.
* 5'-Phosphoribosylglycinamide <=> 5'-Phosphoribosyl-N-formylglycinamide. Formate + ATP + 5'-Phosphoribosylglycinamide <=> ADP + Orthophosphate + 5'-Phosphoribosyl-N-formylglycinamide (R06974, EC 6.3.1.21). Catalysed by phosphoribosylglycinamide formyltransferase 2: purT (D648_7490).
* 2-Octaprenyl-6-methoxy-1,4-benzoquinone <=> 2-Octaprenyl-3-methyl-6-methoxy-1,4-benzoquinone. 2-Octaprenyl-6-methoxy-1,4-benzoquinone + S-Adenosyl-L-methionine <=> 2-Octaprenyl-3-methyl-6-methoxy-1,4-benzoquinone + S-Adenosyl-L-homocysteine (R04990). Catalysed by demethylmenaquinone methyltransferase / 2-methoxy-6-polyprenyl-1,4-benzoquinol methylase: D648_22370.
* 2-Octaprenyl-3-methyl-5-hydroxy-6-methoxy-1,4-benzoquinone <=> Ubiquinone-8. 2-Octaprenyl-3-methyl-5-hydroxy-6-methoxy-1,4-benzoquinone + S-Adenosyl-L-methionine <=> Ubiquinone-8 + S-Adenosyl-L-homocysteine (R05614, EC 2.1.1.64). Catalysed by 2-polyprenyl-6-hydroxyphenyl methylase / 3-demethylubiquinone-9 3-methyltransferase: D648_6910.
* UDP-glucose <=> D-Glucose 1-phosphate. UTP + D-Glucose 1-phosphate <=> Diphosphate + UDP-glucose (R00289, EC 2.7.7.9). Catalysed by UTP--glucose-1-phosphate uridylyltransferase: galU (D648_14250).
* D-Fructose <=> D-Fructose 6-phosphate. ATP + D-Fructose <=> ADP + D-Fructose 6-phosphate (R00760, EC 2.7.1.4). Catalysed by fructokinase: D648_4170.
* Sucrose <=> D-Fructose. Sucrose + H2O <=> D-Fructose + D-Glucose (R00801, EC 3.2.1.26). Catalysed by beta-fructofuranosidase: D648_4180.
* Enzyme N6-(dihydrolipoyl)lysine + NAD+ <=> Enzyme N6-(lipoyl)lysine + NADH + H+ (R07618, EC 1.8.1.4). Catalysed by dihydrolipoyl dehydrogenase: lpdA.

Other genes on the map:
* D648_19190: thiosulfate sulfurtransferase GlpE [K02439; EC 2.8.1.1]
* D648_3890: phosphate acetyltransferase PlsX [K03621; EC 2.3.1.274]

The pathway described above: Biosynthesis of secondary metabolites - Mannheimia haemolytica USDA-ARS-USMARC-185
KEGG pathway mht01110

Modules complete in this genome:
* Valine/isoleucine biosynthesis, pyruvate => valine / 2-oxobutanoate => isoleucine (M00019)
* Cysteine biosynthesis, serine => cysteine (M00021)
* Shikimate pathway, phosphoenolpyruvate + erythrose-4P => chorismate (M00022)
* Tryptophan biosynthesis, chorismate => tryptophan (M00023)
* Histidine biosynthesis, PRPP => histidine (M00026)
* Menaquinone biosynthesis, chorismate (+ polyprenyl-PP) => menaquinol (M00116)
* Ubiquinone biosynthesis, prokaryotes, chorismate (+ polyprenyl-PP) => ubiquinol (M00117)
* Threonine biosynthesis, aspartate => homoserine => threonine (M00018)
* Heme biosynthesis, plants and bacteria, glutamate => heme (M00121)
* Leucine biosynthesis, 2-oxoisovalerate => 2-oxoisocaproate (M00432)
